AGORA 1.03 Porphyromonas asaccharolytica DSM 20707: Thiamine metabolism
Organism: Porphyromonas asaccharolytica DSM 20707
8 reactions and 5 genes.

1. 4-amino-2-methyl-5-phosphomethylpyrimidine synthetase (AMPMS2)
   5-amino-1-(5-phospho-D-ribosyl)imidazole + Water + Nicotinamide adenine dinucleotide → 4-Amino-2-methyl-5-phosphomethylpyrimidine + 2 Formate + 3 proton + Nicotinamide adenine dinucleotide - reduced  (cytosol)
   Genes: 879243.3.peg.970

2. phosphomethylpyrimidine kinase (PMPK), EC 2.7.4.7
   4-Amino-2-methyl-5-phosphomethylpyrimidine + ATP → 2-Methyl-4-amino-5-hydroxymethylpyrimidine diphosphate + ADP  (cytosol)
   Genes: 879243.3.peg.969

3. thiamine-phosphate diphosphorylase (TMPPP), EC 2.5.1.3
   2-Methyl-4-amino-5-hydroxymethylpyrimidine diphosphate + 4-Methyl-5-(2-phosphoethyl)-thiazole + proton → Diphosphate + Thiamin monophosphate  (cytosol)
   Genes: 879243.3.peg.969

4. thiamine-phosphate kinase (TMPK), EC 2.7.4.16
   ATP + Thiamin monophosphate → ADP + Thiamine diphosphate  (cytosol)
   Genes: g.3543.peg.82

5. thiazole phosphate synthesis (THZPSN)
   ATP + L-cysteine + 1-deoxy-D-xylulose 5-phosphate + L-tyrosine → 4-Hydroxy-benzyl alcohol + 4-Methyl-5-(2-phosphoethyl)-thiazole + L-alanine + AMP + carbon dioxide + Water + proton + Diphosphate  (cytosol)
   Genes: 879243.3.peg.968

6. thiamine kinase (TMK), EC 2.7.1.89
   ATP + Thiamin → ADP + proton + Thiamin monophosphate  (cytosol)

7. thiaminase (TMN), EC 3.5.99.2
   Water + Thiamin → 4-Amino-5-hydroxymethyl-2-methylpyrimidine + 4-Methyl-5-(2-hydroxyethyl)-thiazole + proton  (cytosol)
   Genes: g.3543.peg.632

8. hydroxymethylpyrimidine kinase (ATP) (HMPK1), EC 2.7.1.49
   4-Amino-5-hydroxymethyl-2-methylpyrimidine + ATP → 4-Amino-2-methyl-5-phosphomethylpyrimidine + ADP + proton  (cytosol)
   Genes: 879243.3.peg.969